Galactose metabolism in Eubacterium sp. CAG:115
Subsystem of 1262878.0 (lanl/friendlyNets), a genome-scale metabolic model of Eubacterium sp. CAG:115. It holds 10 reactions and 10 genes.
The model file names no subsystems; reactions are grouped by the subsystem or pathway that their identifiers have in BiGG, VMH, KEGG or MetaCyc, so a group may be only a fragment of its pathway.

- D-Tagatose 6-phosphate + ATP → D-Tagatose 1,6-biphosphate + ADP + H+ in the cytosol. ATP:D-tagatose-6-phosphate 1-phosphotransferase (EC 2.7.1.11, 2.7.1.144, 2.7.1.56), encoded by CCY72983.1 or CCY72966.1 or CCY72967.1.
- UDP-glucose ⇌ UDP-galactose in the cytosol. UDPglucose 4-epimerase (EC 5.1.3.2), encoded by CCY73458.1.
- UDP-glucose + D-Galactose 1-phosphate ⇌ UDP-galactose + Glucose-1-phosphate in the cytosol. UDPglucose:alpha-D-galactose-1-phosphate uridylyltransferase (EC 2.7.7.12), encoded by CCY75013.1.
- Dulcose + Protein N-pros-phosphohistidine ⇌ Protein histidine + Galactitol 1-phosphate in the cytosol. Protein-N(pai)-phosphohistidine:sugar N(pai)-phosphotransferase (EC 2.7.1.69), encoded by CCY74700.1 or CCY74700.1 or CCY74700.1.
- Stachyose + H2O → Galactose + Melitose in the cytosol. a-galactosidase (stachyose) (EC 3.2.1.22), encoded by CCY73048.1 or CCY74348.1 or CCY73804.1.
- Melibiose + H2O ⇌ D-Glucose + Galactose in the cytosol. melibiose galactohydrolase (EC 3.2.1.22), encoded by CCY73048.1 or CCY74348.1 or CCY73804.1.
- ATP + Galactose → ADP + H+ + D-Galactose 1-phosphate in the cytosol. ATP:D-galactose 1-phosphotransferase (EC 2.7.1.6), encoded by CCY73000.1.
- D-Galactose 1-phosphate + UTP → PPi + UDP-galactose in the cytosol. UTP:alpha-D-galactose-1-phosphate uridylyltransferase (EC 2.7.7.10), encoded by CCY75013.1.
- Melitose + H2O → Sucrose + Galactose in the cytosol. Raffinose galactohydrolase (EC 3.2.1.22), encoded by CCY73048.1 or CCY74348.1 or CCY73804.1.
- Manninotriose + H2O → Galactose + Melibiose in the cytosol. rxn03838 (EC 3.2.1.22), encoded by CCY73048.1 or CCY74348.1 or CCY73804.1.